Cardiolipin Biosynthesis CL(i-14:0/a-15:0/a-13:0/i-20:0) (SMP0061186, PW062137)

Organism: Homo sapiens
Category: Disease

Description
Cardiolipin (CL) is an important component of the inner mitochondrial membrane where it constitutes about 20% of the total lipid composition. It is essential for the optimal function of numerous enzymes that are involved in mitochondrial energy metabolism. (Wikipedia) Cardiolipin biosynthesis occurs mainly in the mitochondria, but there also exists an alternative synthesis route for CDP-diacylglycerol that takes place in the endoplasmic reticulum. This second route may supplement this pathway. All membrane-localized enzymes are coloured dark green in the image. First, dihydroxyacetone phosphate (or glycerone phosphate) from glycolysis is used by the cytosolic enzyme glycerol-3-phosphate dehydrogenase [NAD(+)] to synthesize sn-glycerol 3-phosphate. Second, the mitochondrial outer membrane enzyme glycerol-3-phosphate acyltransferase esterifies an acyl-group to the sn-1 position of sn-glycerol 3-phosphate to form 1-acyl-sn-glycerol 3-phosphate (lysophosphatidic acid or LPA). Third, the enzyme 1-acyl-sn-glycerol-3-phosphate acyltransferase converts LPA into phosphatidic acid (PA or 1,2-diacyl-sn-glycerol 3-phosphate) by esterifying an acyl-group to the sn-2 position of the glycerol backbone. PA is then transferred to the inner mitochondrial membrane to continue cardiolipin synthesis. Fourth, magnesium-dependent phosphatidate cytidylyltransferase catalyzes the conversion of PA into CDP-diacylglycerol. Fifth, CDP-diacylglycerol--glycerol-3-phosphate 3-phosphatidyltransferase synthesizes phosphatidylglycerophosphate (PGP). Sixth, phosphatidylglycerophosphatase and protein-tyrosine phosphatase dephosphorylates PGP to form phosphatidylglycerol (PG). Last, cardiolipin synthase catalyzes the synthesis of cardiolipin by transferring a phosphatidyl group from a second CDP-diacylglycerol to PG. It requires a divalent metal cation cofactor. Newly synthesized cardiolipins undergo remodeling, a process carried out by the enzyme tafazzin. A mutated tafazzin gene disrupts this post-synthetic remodeling and causes Barth syndrome (BTHS), an X-linked human disease (PMID: 16973164). BTHS patients seem to lack acyl specificity and consequently, many potential cardiolipin species can exist (PMID: 16226238).

Reactions and transport
1. NADH + Dihydroxyacetone phosphate + Hydrogen Ion => NAD + Glycerol 3-phosphate; enzyme: Glycerol-3-phosphate dehydrogenase [NAD(+)], cytoplasmic (GPD1)
2. Isotetradecanoyl-CoA + Glycerol 3-phosphate => Coenzyme A + LPA(i-14:0/0:0); enzyme: Glycerol-3-phosphate acyltransferase 1, mitochondrial (GPAM)
3. LPA(i-14:0/0:0) + Anteisopentadecanoyl-CoA => Coenzyme A + PA(i-14:0/a-15:0); enzyme: 1-acyl-sn-glycerol-3-phosphate acyltransferase epsilon (AGPAT5)
4. Cytidine triphosphate + PA(i-14:0/a-15:0) => CDP-DG(i-14:0/a-15:0) + Pyrophosphate; enzyme: Phosphatidate cytidylyltransferase 2 (CDS2); EC 2.7.7.41
5. CDP-DG(i-14:0/a-15:0) + Glycerol 3-phosphate => Cytidine monophosphate + PGP(i-14:0/a-15:0); enzyme: CDP-diacylglycerol--glycerol-3-phosphate 3-phosphatidyltransferase, mitochondrial (PGS1); EC 2.7.8.5
6. Water + PGP(i-14:0/a-15:0) => PG(i-14:0/a-15:0) + Phosphate; enzyme: Phosphatidylglycerophosphatase and protein-tyrosine phosphatase 1 (PTPMT1)
7. CDP-DG(a-13:0/i-20:0) + PG(i-14:0/a-15:0) => Cytidine monophosphate + CL(i-14:0/a-15:0/a-13:0/i-20:0); enzyme: Cardiolipin synthase (CRLS1)

Linked pathways
Glycolysis via Dihydroxyacetone phosphate

Proteins
Phosphatidate cytidylyltransferase 2 (CDS2, O95674); Cardiolipin synthase (CRLS1, Q9UJA2); CDP-diacylglycerol--glycerol-3-phosphate 3-phosphatidyltransferase, mitochondrial (PGS1, Q32NB8); Glycerol-3-phosphate acyltransferase 1, mitochondrial (GPAM, Q9HCL2); Glycerol-3-phosphate dehydrogenase [NAD(+)], cytoplasmic (GPD1, P21695); Phosphatidylglycerophosphatase and protein-tyrosine phosphatase 1 (PTPMT1, Q8WUK0); 1-acyl-sn-glycerol-3-phosphate acyltransferase epsilon (AGPAT5, Q9NUQ2)

Metabolites
Anteisopentadecanoyl-CoA; CDP-DG(a-13:0/i-20:0); CDP-DG(i-14:0/a-15:0); CL(i-14:0/a-15:0/a-13:0/i-20:0); Coenzyme A; Cytidine monophosphate; Cytidine triphosphate; Dihydroxyacetone phosphate; Glycerol 3-phosphate; Hydrogen Ion; Isotetradecanoyl-CoA; LPA(i-14:0/0:0); NAD; NADH; PA(i-14:0/a-15:0); PG(i-14:0/a-15:0); PGP(i-14:0/a-15:0); Phosphate; Pyrophosphate; Water

References
PMID 16678169, PMID 21173190, PMID 22409430, PMID 18238778, PMID 16460752, PMID 24549054, PMID 7772607, PMID 14702039, PMID 17974005